Purine catabolism in Streptococcus mitis NCTC 12261
Subsystem of AGORA 1.03 Streptococcus mitis NCTC 12261, a genome-scale metabolic model of Streptococcus mitis NCTC 12261. It holds 8 reactions and 6 genes.

1. 5-Nucleotidase (IMP) (NTD11), EC 3.1.3.5, 3.1.3.99
   H2O + IMP → Inosine + phosphate  (cytosol)

2. Purine-Nucleoside Phosphorylase (Inosine) (PUNP5), EC 2.4.2.1, 2.4.2.15
   Inosine + phosphate ⇌ Hypoxanthine + alpha-D-Ribose 1-phosphate  (cytosol)
   Genes: g.510.peg.77 or g.510.peg.591

3. Purine-Nucleoside Phosphorylase (Deoxyinosine) (PUNP6), EC 2.4.2.1, 2.4.2.4
   Deoxyinosine + phosphate ⇌ 2-Deoxy-D-ribose 1-phosphate + Hypoxanthine  (cytosol)
   Genes: g.510.peg.77 or g.510.peg.591

4. Purine-Nucleoside Phosphorylase (Deoxyadenosine) (PUNP2), EC 2.4.2.1
   2-deoxyadenosine + phosphate ⇌ 2-Deoxy-D-ribose 1-phosphate + Adenine  (cytosol)
   Genes: g.510.peg.77 or g.510.peg.591

5. Purine-Nucleoside Phosphorylase (Deoxyguanosine) (PUNP4), EC 2.4.2.1, 2.4.2.4
   Deoxyguanosine + phosphate ⇌ 2-Deoxy-D-ribose 1-phosphate + Guanine  (cytosol)
   Genes: g.510.peg.77 or g.510.peg.591

6. Purine-Nucleoside Phosphorylase (Guanosine) (PUNP3), EC 2.4.2.1, 2.4.2.15
   Guanosine + phosphate ⇌ Guanine + alpha-D-Ribose 1-phosphate  (cytosol)
   Genes: g.510.peg.77 or g.510.peg.591

7. Ureidoglycine aminohydrolase (URDGLYAH)
   H2O + Ureidoglycine ⇌ Ammonium + (-)-Ureidoglycolate  (cytosol)
   Genes: g.510.peg.952

8. xanthine phosphoribosyltransferase (XPPT), EC 2.4.2.22, 2.4.2.8
   5-Phospho-alpha-D-ribose 1-diphosphate + Xanthine → Diphosphate + Xanthosine 5-phosphate  (cytosol)
   Genes: (g.510.peg.1462 or g.510.peg.1273) or g.510.peg.2097

Genes: g.510.peg.77, g.510.peg.591, g.510.peg.952, g.510.peg.1462, g.510.peg.1273, g.510.peg.2097